A KEGG organism pathway
Organism: Cronobacter sakazakii ATCC 29544 (Prokaryotes > Bacteria > Enterobacteria > Cronobacter)
The steps and any description are KEGG's general ones. This genome's genes are matched to them by orthology.

Genes:
CSK29544_02590: flagellar hook-basal body complex protein FliE [K02408]
CSK29544_02589: flagellar M-ring protein FliF [K02409]
CSK29544_02588: flagellar motor switch protein FliG [K02410]
CSK29544_02587: flagellar assembly protein FliH [K02411]
CSK29544_02586: flagellar protein export ATPase FliI [K02412; EC 7.4.2.8]
CSK29544_02585: flagellar export protein FliJ [K02413]
CSK29544_02584: flagellar hook-length control protein FliK [K02414]
CSK29544_02583: flagellar basal body-associated protein FliL [K02415]
CSK29544_02582: flagellar motor switch protein FliM [K02416]
CSK29544_02581: flagellar motor switch protein FliN [K02417]
CSK29544_02580: flagellar biosynthesis protein FliO [K02418]
CSK29544_02579: flagellar biosynthesis protein FliP [K02419]
CSK29544_02578: flagellar biosynthesis protein FliQ [K02420]
CSK29544_02577: flagellar biosynthesis protein FliR [K02421]
CSK29544_02667: flagellar protein FlhE [K03516]
CSK29544_02666: flagellar biosynthetic protein flhA [K02400]
CSK29544_02665: flagellar biosynthetic protein flhB [K02401]
CSK29544_03623: flagellar basal body P-ring biosynthesis protein FlgA [K02386]
CSK29544_03622: flagellar basal body rod protein FlgB [K02387]
CSK29544_03621: flagellar basal body rod protein FlgC [K02388]
CSK29544_03620: flagellar basal body rod modification protein FlgD [K02389]
CSK29544_03619: flagellar hook protein FlgE [K02390]
CSK29544_03618: flagellar basal body rod protein FlgF [K02391]
CSK29544_03617: flagellar basal body rod protein FlgG [K02392]
CSK29544_03616: flagellar basal body L-ring protein FlgH [K02393]
CSK29544_03615: flagellar basal body P-ring protein FlgI [K02394]
CSK29544_03614: flagellar rod assembly protein/muramidase FlgJ [K02395]
CSK29544_03613: flagellar hook-associated protein FlgK [K02396]
CSK29544_03612: flagellar hook-associated protein FlgL [K02397]
CSK29544_02612: flagellin [K02406]
CSK29544_03799: flagellin domain-containing protein [K02406]
CSK29544_02611: flagellar cap protein FliD [K02407]
CSK29544_02610: flagellar protein FliS [K02422]
CSK29544_02609: flagellar biosynthesis protein FliT [K02423]
CSK29544_02650: flagellar motor protein MotA [K02556]
CSK29544_02651: flagellar motor protein MotB [K02557]
CSK29544_03624: anti-sigma28 factor FlgM [K02398]
CSK29544_03625: flagella synthesis chaperone protein FlgN [K02399]
CSK29544_02620: cystine transporter subunit [K02424]
CSK29544_02619: flagella biosynthesis protein FliZ [K02425]
CSK29544_01616: RNA polymerase sigma factor RpoD [K03086]
CSK29544_02648: transcriptional activator FlhD [K02403]
CSK29544_02649: transcriptional activator FlhC [K02402]
CSK29544_00571: RNA polymerase factor sigma-54 [K03092]
CSK29544_02618: flagellar biosynthesis sigma factor FliA [K02405]

This pathway is Flagellar assembly - Cronobacter sakazakii ATCC 29544.
KEGG pathway csj02040
Class: Cellular Processes > Cell motility
